One subsystem of Aspergillus_nidulans_FGSC_A4_GCF_000149205.2-O--119.93548155246953 (zoey-rw/soil_microbe_GEMs), a genome-scale metabolic model of Aspergillus nidulans FGSC A4: 5 reactions and 4 genes.
The model file names no subsystems; reactions are grouped by the subsystem or pathway that their identifiers have in BiGG, VMH, KEGG or MetaCyc, so a group may be only a fragment of its pathway.

reaction | equation | compartment | EC | gene rule | PMID
ATP:pantothenate 4'-phosphotransferase (2.7.1.33) | ATP(4-) + (R)-pantothenate -> (R)-4'-phosphonatopantothenate(3-) + ADP(3-) + H+ | cytosol | 2.7.1.33 | XP_868828.1 | -
(R)-4'-phosphopantothenate:L-cysteine ligase (6.3.2.5) | (R)-4'-phosphonatopantothenate(3-) + CTP(4-) + L-cysteine zwitterion -> N-[(R)-4-phosphonatopantothenoyl]-L-cysteinate(3-) + CMP(2-) + H+ + diphosphate(3-) | cytosol | 6.3.2.5 | - | -
N-[(R)-4'-Phosphopantothenoyl]-L-cysteine carboxy-lyase (4.1.1.36) | N-[(R)-4-phosphonatopantothenoyl]-L-cysteinate(3-) + H+ -> CO2 + D-pantetheine 4'-phosphate(2-) | cytosol | 4.1.1.36 | XP_661909.1 | -
ATP:pantetheine-4'-phosphate adenylyltransferase (2.7.7.3) | ATP(4-) + H+ + D-pantetheine 4'-phosphate(2-) -> 3'-dephospho-CoA(2-) + diphosphate(3-) | cytosol | 2.7.7.3 | XP_659298.1 | -
ATP:dephospho-CoA 3'-phosphotransferase (2.7.1.24) | ATP(4-) + 3'-dephospho-CoA(2-) -> ADP(3-) + coenzyme A(4-) + H+ | cytosol | 2.7.1.24 | XP_681316.1 | -

Subsystem: Pantothenate and CoA biosynthesis